One subsystem of Path2Models BMID000000142000, a genome-scale metabolic model of Lactobacillus ruminis (strain ATCC 27782 / RF3): 23 reactions and 50 genes.
The model assigns no subsystems; reactions are grouped by the KEGG pathway of their KEGG reaction, so a group may be only a fragment of its pathway. Arrows are two-way because the pipeline did not curate directions.

1. ATP:L-aspartate 4-phosphotransferase, EC 2.7.2.4
   ATP + L-aspartate(1-) <-> 4-phosphonato-L-aspartic acid(2-) + ADP  (intracellular)
   Genes: dapG or LRC_RS09455 or MetaCyc_GJVX_1354_MONOMER or MetaCyc_GJVX_1912_MONOMER

2. L-Aspartate-4-semialdehyde:NADP+ oxidoreductase (phosphorylating), EC 1.2.1.11
   H(+) + 4-phosphonato-L-aspartic acid(2-) + NADPH <-> L-aspartate 4-semialdehyde + NADP(+) + phosphate  (intracellular)
   Genes: asd or MetaCyc_GJVX_1164_MONOMER

3. L-Homoserine:NAD+ oxidoreductase, EC 1.1.1.3
   H(+) + NADH(2-) + L-aspartate 4-semialdehyde <-> L-homoserine zwitterion + NAD(+)  (intracellular)
   Genes: LRC_RS00690

4. ATP:L-homoserine O-phosphotransferase, EC 2.7.1.39
   H(+) + O-phosphonato-L-homoserine(2-) + ADP <-> ATP + L-homoserine zwitterion  (intracellular)
   Genes: thrB or MetaCyc_GJVX_133_MONOMER

5. L-homoserine:NADP+ oxidoreductase, EC 1.1.1.3
   H(+) + L-aspartate 4-semialdehyde + NADPH <-> L-homoserine zwitterion + NADP(+)  (intracellular)
   Genes: LRC_RS00690 or MetaCyc_GJVX_132_MONOMER

6. D-Glycerate:NADP+ 2-oxidoreductase, EC 1.1.1.79, 1.1.1.81, 1.1.1.92
   H(+) + 3-hydroxypyruvate + NADPH <-> D-glycerate + NADP(+)  (intracellular)

7. ATP:(R)-glycerate 3-phosphotransferase, EC 2.7.1.31
   H(+) + 3-phospho-D-glycerate + ADP <-> D-glycerate + ATP  (intracellular)
   Genes: LRC_RS02445 or MetaCyc_GJVX_486_MONOMER

8. ATP:(R)-glycerate 2-phosphotransferase, EC 2.7.1.165, 2.7.1.31
   H(+) + 2-phospho-D-glycerate + ADP <-> D-glycerate + ATP  (intracellular)
   Genes: MetaCyc_GJVX_486_MONOMER

9. 3-Phospho-D-glycerate:NAD+ 2-oxidoreductase, EC 1.1.1.95
   H(+) + NADH(2-) + 3-phospho-hydroxypyruvate <-> 3-phospho-D-glycerate + NAD(+)  (intracellular)
   Genes: LRC_RS08925 or LRC_RS09565 or MetaCyc_GJVX_1933_MONOMER

10. 2-Phospho-D-glycerate 2,3-phosphomutase, EC 5.4.2.1, 5.4.2.4
   3-phospho-D-glycerate <-> 2-phospho-D-glycerate  (intracellular)
   Genes: LRC_RS01305 or LRC_RS02095 or LRC_RS06650 or LRC_RS07140 or LRC_RS09005 or LRC_RS09055 or LRC_RS09390 or LRC_RS10075 or LRC_RS10130 or MetaCyc_GJVX_257_MONOMER or MetaCyc_GJVX_418_MONOMER or MetaCyc_GJVX_905_MONOMER or MetaCyc_GJVX_1328_MONOMER or MetaCyc_GJVX_1425_MONOMER or MetaCyc_GJVX_1816_MONOMER or MetaCyc_GJVX_1825_MONOMER or MetaCyc_GJVX_1899_MONOMER or MetaCyc_GJVX_2032_MONOMER or MetaCyc_GJVX_2042_MONOMER

11. L-threonine:NAD+ oxidoreductase, EC 1.1.1.103
   2 H(+) + NADH(2-) + L-2-amino-3-oxobutanoate <-> L-threonine zwitterion + NAD(+)  (intracellular)
   Genes: MetaCyc_GJVX_593_MONOMER

12. O-phospho-L-homoserine phosphate-lyase (adding water;L-threonine-forming), EC 4.2.3.1, 4.2.99.2
   O-phosphonato-L-homoserine(2-) + H2O <-> L-threonine zwitterion + phosphate  (intracellular)
   Genes: thrC or MetaCyc_GJVX_131_MONOMER

13. L-threonine ammonia-lyase (2-oxobutanoate-forming), EC 4.3.1.19
   NH4(+) + 2-oxobutanoate <-> L-threonine zwitterion  (intracellular)
   Genes: MetaCyc_GJVX_663_MONOMER or MetaCyc_GJVX_664_MONOMER

14. 3-Phosphoserine:2-oxoglutarate aminotransferase, EC 2.6.1.52
   2-oxoglutarate + O-phospho-L-serine <-> 3-phospho-hydroxypyruvate + L-glutamate  (intracellular)
   Genes: serC or MetaCyc_GJVX_1934_MONOMER

15. CDP-diacylglycerol:L-serine 3-phosphatidyltransferase, EC 2.7.8.8
   H(+) + CMP + 3-sn-phosphatidyl-L-serine <-> a CDP-diacylglycerol + L-serine  (intracellular)
   Genes: LRC_RS04350 or MetaCyc_GJVX_850_MONOMER

16. L-serine ammonia-lyase, EC 4.2.1.13, 4.3.1.15, 4.3.1.17, 4.3.1.19
   NH4(+) + pyruvate <-> L-serine  (intracellular)
   Genes: LRC_RS03370 or sdaAA or MetaCyc_GJVX_663_MONOMER or MetaCyc_GJVX_664_MONOMER

17. L-serine hydro-lyase [adding 1-C-(indol-3-yl)glycerol 3-phosphate; L-tryptophan and glyceraldehyde-3-phosphate-forming], EC 4.2.1.20
   H2O + D-glyceraldehyde 3-phosphate + L-tryptophan zwitterion <-> L-serine + (1S,2R)-1-C-(indol-3-yl)glycerol 3-phosphate(2-)  (intracellular)
   Genes: trpB or trpA or MetaCyc_GJVX_846_MONOMER

18. L-serine hydro-lyase (adding homocysteine; L-cystathionine-forming), EC 4.2.1.22
   H2O + L-cystathionine dizwitterion <-> homocysteine zwitterion + L-serine  (intracellular)
   Genes: MetaCyc_GJVX_28_MONOMER

19. O-phospho-L-serine phosphohydrolase, EC 3.1.3.2, 3.1.3.26, 3.1.3.3, 3.1.3.8
   H2O + O-phospho-L-serine <-> L-serine + phosphate  (intracellular)

20. L-Serine:glyoxylate aminotransferase, EC 2.6.1.45
   L-serine + glyoxylate <-> glycine + 3-hydroxypyruvate  (intracellular)
   Genes: MetaCyc_GJVX_1633_MONOMER

21. 5,10-Methylenetetrahydrofolate:glycine hydroxymethyltransferase, EC 2.1.2.1
   (6R)-5,10-methylenetetrahydrofolate + H2O + glycine <-> L-serine + (6S)-5,6,7,8-tetrahydrofolate  (intracellular)

22. L-cystathionine cysteine-lyase (deaminating; 2-oxobutanoate-forming), EC 4.4.1.1
   H2O + L-cystathionine dizwitterion <-> NH4(+) + 2-oxobutanoate + L-cysteine zwitterion  (intracellular)
   Genes: MetaCyc_GJVX_28_MONOMER

23. aminoacetone:oxygen oxidoreductase(deaminating), EC 1.4.3.21, 1.4.3.4
   NH4(+) + hydrogen peroxide + methylglyoxal <-> ammonioacetone + H2O + dioxygen  (intracellular)

Subsystem: Glycine, serine and threonine metabolism